Butanoate metabolism in Pseudomonas aeruginosa
Subsystem of Pseudomonas_aeruginosa_W16407_SEED_model (liaochen1988/Source_code_for_Pseudomonas_Metabolomics_Paper), a genome-scale metabolic model of Pseudomonas aeruginosa. It holds 3 reactions and 8 genes.
The model file names no subsystems; reactions are grouped by the subsystem or pathway that their identifiers have in BiGG, VMH, KEGG or MetaCyc, so a group may be only a fragment of its pathway.

1. R Butane 2 3 diol NAD oxidoreductase (rxn02112_c0), EC 1.1.1.4
   NAD + BDOH <=> NADH + H+ + ACTN  (cytosol_0)
   Genes: fig|287.6633.peg.842

2. Acetoin racemase (rxn02115_c0), EC 5.1.2.4
   ACTN <=> (S)-Acetoin  (cytosol_0)
   Genes: fig|287.6633.peg.650

3. Acetoacetate:CoA ligase (AMP-forming) (rxn00988_c0), EC 6.2.1.16
   ATP + CoA + Acetoacetate => PPi + AMP + H+ + Acetoacetyl-CoA  (cytosol_0)
   Genes: fig|287.6633.peg.3559 or ((fig|287.6633.peg.1216 or fig|287.6633.peg.1878 or fig|287.6633.peg.1877 or fig|287.6633.peg.3972) and fig|287.6633.peg.2837)